r4_preMeneco (LabFisUFV/lista-GEM): Reactions with no subsystem (part 3 of 9)
Organism: an organism or community that the file does not name
1662 reactions and 696 genes.

- ATP + L-threonine + tRNA(Thr) → AMP + diphosphate + Thr-tRNA(Thr) in the cytosol. threonyl-tRNA synthetase, encoded by ODQ69602.1 or ODQ70116.1.
- ATP + L-tryptophan + tRNA(Trp) → AMP + diphosphate + Trp-tRNA(Trp) in the cytosol. tryptophanyl-tRNA synthetase, encoded by ODQ68920.1.
- H2O + D-tyrosyl-tRNA(Tyr) ⇌ H+ + tRNA(Tyr) + D-tyrosine in the cytosol. D-aminoacyl-tRNA deacylase (DTD) (EC 3.1.1.96) (D-tyrosyl-tRNA(Tyr) deacylase) (Gly-tRNA(Ala) deacylase) (EC 3.1.1.-), encoded by ODQ74467.1.
- ATP + L-valine + tRNA(Val) → AMP + diphosphate + Val-tRNA(Val) in the cytosol. valyl-tRNA synthetase, encoded by ODQ72241.1.
- ATP + H2O + L-aspartate + L-glutamine → AMP + diphosphate + H+ + L-asparagine + L-glutamate in the cytosol. asparagine synthase (glutamine-hydrolysing), encoded by ODQ72114.1.
- 2 ATP + bicarbonate + H2O + L-glutamine → 2 ADP + carbamoyl phosphate + 2 H+ + L-glutamate + phosphate in the cytosol. carbamoyl-phosphate synthase (glutamine-hydrolysing), encoded by ODQ74195.1 or ODQ74932.1 or ODQ74168.1 or ODQ74195.1 or ODQ74932.1 or ODQ74168.1 or ODQ74932.1.
- carbamoyl phosphate + L-aspartate → H+ + N-carbamoyl-L-aspartate + phosphate in the cytosol. aspartate carbamoyltransferase, encoded by ODQ74195.1 or ODQ74932.1 or ODQ74168.1 or ODQ74195.1 or ODQ74932.1.
- (S)-dihydroorotate + H2O ⇌ H+ + N-carbamoyl-L-aspartate in the cytosol. dihydroorotase, encoded by ODQ69534.1.
- carbamoyl phosphate + ornithine → H+ + L-citrulline + phosphate in the cytosol. ornithine carbamoyltransferase, encoded by ODQ74895.1.
- ATP + L-aspartate + L-citrulline ⇌ (N(omega)-L-arginino)succinic acid + AMP + diphosphate + H+ in the cytosol. argininosuccinate synthase, encoded by ODQ72463.1.
- ATP + H2O + L-glutamine + UTP → ADP + CTP + 2 H+ + L-glutamate + phosphate in the cytosol. CTP synthase (glutamine), encoded by ODQ75575.1.
- (R)-mevalonate + CTP → (R)-5-phosphomevalonic acid + CDP + H+ in the cytosol. mevalonate kinase (ctp), encoded by ODQ69215.1 or ODQ70612.1 or ODQ72613.1.
- CDP + H2O → CMP + H+ + phosphate in the cytosol. nucleoside diphosphatase, encoded by ODQ71294.1.
- CTP + H2O → CDP + H+ + phosphate in the cytosol. nucleoside triphosphatase, encoded by ODQ71294.1.
- CTP + H+ + choline phosphate → diphosphate + CDP-choline in the cytosol. choline phosphate cytididyltransferase, encoded by ODQ70423.1.
- CTP + dolichol → CDP + dolichyl phosphate + H+ in the cytosol. dolichol kinase, encoded by ODQ72033.1.
- CTP + H+ + O-phosphoethanolamine → diphosphate + CDP-ethanolamine in the cytosol. phosphoethanolamine cytidyltransferase, encoded by ODQ72816.1.
- H2O + L-glutamine → ammonium + L-glutamate in the cytosol. glutaminase, encoded by ODQ72135.1.
- H2O + L-glutamine + PRPP → 5-phosphoribosylamine + diphosphate + L-glutamate in the cytosol. phosphoribosylpyrophosphate amidotransferase, encoded by ODQ73568.1.
- 3-(4-hydroxyphenyl)pyruvate + oxygen → CO2 + homogentisate in the cytosol. 4-hydroxyphenylpyruvate dioxygenase, encoded by ODQ76756.1 or ODQ76833.1.
- H2O + L-histidinol phosphate → L-histidinol + phosphate in the cytosol. histidinol-phosphatase, encoded by ODQ76663.1.
- H2O + L-histidinol + 2 NAD → 3 H+ + L-histidine + 2 NADH in the cytosol. histidinol dehydrogenase, encoded by ODQ72100.1.
- L-histidine + S-adenosyl-L-methionine → H+ + N(pros)-methyl-L-histidine + S-adenosyl-L-homocysteine in the cytosol. hnRNP arginine N-methyltransferase, encoded by ODQ71595.1 or ODQ72681.1.
- guanine + PRPP → diphosphate + GMP in the cytosol. guanine phosphoribosyltransferase, encoded by ODQ70741.1.
- 2 H+ + PRPP + quinolinate → CO2 + diphosphate + nicotinic acid D-ribonucleotide in the cytosol. nicotinate-nucleotide diphosphorylase (carboxylating), encoded by ODQ74613.1.
- PRPP + uracil → diphosphate + UMP in the cytosol. uracil phosphoribosyltransferase, encoded by ODQ72107.1 or ODQ72792.1.
- 9H-xanthine + PRPP → diphosphate + xanthosine-5-phosphate in the cytosol. xanthine phosphoribosyltransferase, encoded by ODQ70741.1.
- D-ribulose 5-phosphate ⇌ ribose-5-phosphate in the cytosol. ribose-5-phosphate isomerase, encoded by ODQ74236.1.
- ribose-5-phosphate + uracil ⇌ H2O + pseudouridine 5'-phosphate in the cytosol. yUMP synthetase, encoded by ODQ70613.1 or ODQ73686.1.
- guanine + H+ + H2O → 9H-xanthine + ammonium in the cytosol. guanine deaminase, encoded by ODQ72734.1.
- 9H-xanthine + H2O + NAD → urate + H+ + NADH in the cytosol. xanthine dehydrogenase, encoded by ODQ73508.1.
- urate + H2O + oxygen → 5-hydroxyisourate + hydrogen peroxide in the cytosol. urate oxidase, encoded by ODQ72075.1.
- 5-hydroxyisourate + H2O → OHCU in the cytosol. hydroxyisourate hydrolase, encoded by ODQ76710.1.
- OHCU ⇌ allantoin + CO2 in the cytosol. OHCU decarboxylase, encoded by ODQ75583.1.
- allantoin + H2O ⇌ allantoate + H+ in the cytosol. allantoinase, reaction, encoded by ODQ72534.1.
- allantoate + H2O ⇌ urea + ureidoglycolic acid in the cytosol. allantoate amidinohydrolase, encoded by ODQ71638.1 or ODQ72676.1.
- ATP + bicarbonate + urea → ADP + H+ + phosphate + urea-1-carboxylic acid in the cytosol. urea carboxylase, encoded by ODQ71719.1 or ODQ71781.1 or ODQ73523.1 or ODQ71719.1 or ODQ71781.1 or ODQ73523.1.
- 3 H+ + H2O + urea-1-carboxylic acid → 2 ammonium + 2 CO2 in the cytosol. allophanate hydrolase, encoded by ODQ71719.1 or ODQ71781.1 or ODQ73523.1 or ODQ71719.1 or ODQ71781.1 or ODQ73523.1.
- 2 H+ + H2O + ureidoglycolic acid → 2 ammonium + CO2 + glyoxylate in the cytosol. ureidoglycolate hydrolase, encoded by ODQ71638.1 or ODQ72676.1.
- acetyl-CoA + glyoxylate + H2O → (S)-malate + CoA + H+ in the cytosol. malate synthase, encoded by ODQ71705.1.
- NAD + glycolate ⇌ glyoxylate + H+ + NADH in the cytosol. Glycolate:NAD+ oxidoreductase, encoded by ODQ68964.1 or ODQ70189.1 or ODQ70722.1 or ODQ70964.1 or ODQ73623.1.
- S-methyl-5-thio-alpha-D-ribose 1-phosphate ⇌ S-methyl-5-thio-D-ribulose 1-phosphate in the cytosol. 5-methylthioribose-1-phosphate isomerase, encoded by ODQ69699.1.
- S-methyl-5-thio-D-ribulose 1-phosphate → 5-(methylsulfanyl)-2,3-dioxopentyl phosphate + H2O in the cytosol. 5-methylthio-5-deoxy-D-ribulose 1-phosphate dehydratase, encoded by ODQ75527.1.
- 5-(methylsulfanyl)-2,3-dioxopentyl phosphate + 3 H2O → 4-methylthio-2-oxobutanoate + formate + 6 H+ + phosphate in the cytosol. 2,3-diketo-5-methylthio-1-phosphopentane degradation reaction, encoded by ODQ76649.1.
- S-adenosylmethioninamine + spermidine → 5'-S-methyl-5'-thioadenosine + H+ + spermine in the cytosol. spermine synthase, encoded by ODQ73895.1 or ODQ74455.1 or ODQ76371.1.
- 8-amino-7-oxononanoate + S-adenosyl-L-methionine ⇌ 7,8-diaminononanoate + S-adenosyl-4-methylthio-2-oxobutanoate in the cytosol. adenosylmethionine-8-amino-7-oxononanoate transaminase, encoded by ODQ71253.1.
- 2-(3-amino-3-carboxypropyl)-L-histidine + S-adenosyl-L-methionine → 2-[3-carboxy-3-(methylammonio)propyl]-L-histidine + H+ + S-adenosyl-L-homocysteine in the cytosol. diphthine synthase, encoded by ODQ71974.1.
- S-adenosyl-L-methionine + zymosterol → fecosterol + H+ + S-adenosyl-L-homocysteine in the cytosol. S-adenosyl-methionine delta-24-sterol-c-methyltransferase, encoded by ODQ71924.1.
- fecosterol → episterol in the cytosol. C-8 sterol isomerase, encoded by ODQ70443.1.
- episterol + H+ + NADPH + oxygen → ergosta-5,7,24(28)-trien-3beta-ol + 2 H2O + NADP(+) in the cytosol. C-5 sterol desaturase, encoded by ODQ71101.1.
- ergosta-5,7,24(28)-trien-3beta-ol + H+ + NADPH + oxygen → ergosta-5,7,22,24(28)-tetraen-3beta-ol + 2 H2O + NADP(+) in the cytosol. C-22 sterol desaturase (NADP), encoded by ODQ76372.1.
- 2 S-adenosyl-L-methionine + uroporphyrinogen III → H+ + precorrin-2 + 2 S-adenosyl-L-homocysteine in the cytosol. uroporphyrinogen methyltransferase, encoded by ODQ76333.1.
- NAD + precorrin-2 → H+ + NADH + sirohydrochlorin in the cytosol. sirohydrochlorin dehydrogenase, encoded by ODQ74779.1.
- iron(2+) + sirohydrochlorin → 3 H+ + siroheme in the cytosol. sirohydrochlorin ferrochetalase, encoded by ODQ74779.1.
- 5,10-methylenetetrahydrofolate + NAD → 5,10-methenyl-THF + NADH in the cytosol. methylenetetrahydrofolate dehydrogenase (NAD), encoded by ODQ71651.1.
- 5,10-methylenetetrahydrofolate + dUMP → dihydrofolic acid + dTMP in the cytosol. thymidylate synthase, encoded by ODQ74626.1 or ODQ74626.1.
- ATP + shikimate → 3-phosphoshikimic acid + ADP + H+ in the cytosol. shikimate kinase, encoded by ODQ75844.1.
- L-tryptophan + oxygen → N-formyl-L-kynurenine in the cytosol. L-tryptophan:oxygen 2,3-oxidoreductase (decyclizing), encoded by ODQ76624.1.
- 5'-phosphoribosyl-5-aminoimidazole + 2 H+ → 4-amino-5-hydroxymethyl-2-methylpyrimidine + glycolaldehyde + phosphate in the cytosol. 4-amino-5-hydroxymethyl-2-methylpyrimidine synthetase, encoded by ODQ70024.1.
- 4-amino-5-hydroxymethyl-2-methylpyrimidine + ATP → 4-amino-2-methyl-5-phosphomethylpyrimidine + ADP + H+ in the cytosol. hydroxymethylpyrimidine kinase (ATP), encoded by ODQ72081.1.
- 4-amino-2-methyl-5-phosphomethylpyrimidine + ATP → 4-amino-2-methyl-5-diphosphomethylpyrimidine + ADP in the cytosol. phosphomethylpyrimidine kinase, encoded by ODQ72081.1.
- 4-amino-2-methyl-5-diphosphomethylpyrimidine + 4-methyl-5-(2-phosphonooxyethyl)thiazole + H+ → diphosphate + TMP in the cytosol. thiamine-phosphate diphosphorylase, encoded by ODQ73699.1.
- 2 glutathione + hydrogen peroxide ⇌ glutathione disulfide + 2 H2O in the cytosol. glutathione peridoxase, encoded by ODQ69802.1 or ODQ71147.1 or ODQ73124.1.
- glutathione disulfide + H+ + NADPH → 2 glutathione + NADP(+) in the cytosol. glutathione oxidoreductase, encoded by ODQ70051.1 and ODQ75485.1.
- glutathione → L-cysteinylglycine + 5-oxo-L-proline in the cytosol. Glutathione-specific gamma-glutamylcyclotransferase (Gamma-GCG) (EC 4.3.2.-), encoded by ODQ76246.1.
- ATP + 2 H2O + 5-oxo-L-proline → ADP + H+ + L-glutamate + phosphate in the cytosol. 5-oxo-L-proline amidohydrolase (ATP-hydrolysing), encoded by ODQ69288.1 or ODQ69288.1 or ODQ69288.1 or ODQ69288.1.
- glutathione + RX ⇌ HX + R-S-glutathione in the cytosol. Glutathione S-transferase 1 (EC 2.5.1.18) (GST-I), encoded by ODQ71061.1 or ODQ72798.1 or ODQ74591.1.
- 2 glutathione + dehydroascorbate ⇌ glutathione disulfide + ascorbate in the cytosol. glutathione:dehydroascorbate oxidoreductase, encoded by ODQ71061.1 or ODQ72798.1 or ODQ74591.1.
- glutathione + methylglyoxal → (R)-S-lactoylglutathione in the cytosol. lactoylglutathione lyase, encoded by ODQ71096.1.
- (R)-S-lactoylglutathione + H2O → (R)-lactate + glutathione + H+ in the cytosol. hydroxyacylglutathione hydrolase, encoded by ODQ75914.1.
- H2O + L-arginine → ornithine + urea in the cytosol. arginase, encoded by ODQ70163.1.
- H+ + ornithine → CO2 + putrescine in the cytosol. ornithine decarboxylase, encoded by ODQ71217.1.
- isopentenyl diphosphate ⇌ prenyl diphosphate(3-) in the cytosol. isopentenyl-diphosphate D-isomerase, encoded by ODQ71283.1.
- (R)-mevalonate + GTP → (R)-5-phosphomevalonic acid + GDP + H+ in the cytosol. mevalonate kinase (gtp), encoded by ODQ69215.1 or ODQ70612.1 or ODQ72613.1.
- (R)-mevalonate + UTP → (R)-5-phosphomevalonic acid + H+ + UDP in the cytosol. mevalonate kinase (UTP), encoded by ODQ69215.1 or ODQ70612.1 or ODQ72613.1.
- acetyl-CoA + ATP + bicarbonate → ADP + H+ + malonyl-CoA + phosphate in the cytosol. acetyl-CoA carboxylase, reaction, encoded by ODQ75673.1 and ODQ72018.1.
- acetyl-CoA + 21 H+ + 7 malonyl-CoA + 14 NADPH → 7 CO2 + 7 CoA + 7 H2O + 14 NADP(+) + palmitoyl-CoA in the cytosol. fatty-acyl-CoA synthase (n-C16:0CoA), encoded by ODQ70131.1 or (ODQ75304.1 and ODQ70130.1) or ODQ70131.1 or ODQ75303.1 or ODQ75304.1.
- (R)-carnitine + palmitoyl-CoA → O-palmitoylcarnitine + CoA in the cytosol. cytoplasmatic carnitine acyltransferase (C16:0), encoded by ODQ72430.1.
- acetyl-CoA + 24 H+ + 8 malonyl-CoA + 16 NADPH → 8 CO2 + 8 CoA + 8 H2O + 16 NADP(+) + stearoyl-CoA in the cytosol. fatty-acyl-CoA synthase (n-C18:0CoA), encoded by ODQ70131.1 or (ODQ75304.1 and ODQ70130.1) or ODQ70131.1 or ODQ75303.1 or ODQ75304.1.
- (R)-carnitine + stearoyl-CoA → O-stearoylcarnitine + CoA in the cytosol. cytoplasmatic carnitine acyltransferase (C18:0), encoded by ODQ72430.1.
- (R)-carnitine + acetyl-CoA → CoA + O-acetylcarnitine in the cytosol. carnitine O-acetyltransferase, encoded by ODQ72430.1.
- acetyl-CoA + L-homoserine → CoA + O-acetyl-L-homoserine in the cytosol. homoserine O-trans-acetylase, encoded by ODQ74338.1.
- methanethiol + O-acetyl-L-homoserine → acetate + H+ + L-methionine in the cytosol. O-acetylhomoserine (thiol)-lyase, encoded by ODQ74956.1.
- 4-(phosphonooxy)-L-threonine + H2O → 4-hydroxy-L-threonine + phosphate in the cytosol. 4-hydroxy-L-threonine synthase, encoded by ODQ70948.1.
- 4-diphospho-1D-myo-inositol pentakisphosphate + H2O ⇌ 2 H+ + myo-inositol hexakisphosphate + phosphate in the cytosol. 4PP-IP5 depyrophosphorylation to IP6, encoded by ODQ70122.1.
- 6-diphospho-1D-myo-inositol pentakisphosphate + H2O ⇌ 2 H+ + myo-inositol hexakisphosphate + phosphate in the cytosol. 6PP-IP5 depyrophosphorylation to IP6, encoded by ODQ70122.1.
- CMP + H2O → cytidine + phosphate in the cytosol. 5'-nucleotidase (CMP), encoded by ODQ69049.1.
- cytidine + GTP → CMP + GDP + H+ in the cytosol. cytidine kinase (GTP), encoded by ODQ72107.1 or ODQ72792.1.
- ATP + cytidine ⇌ ADP + CMP + H+ in the cytosol. ATP:cytidine 5'-phosphotransferase, encoded by ODQ72107.1 or ODQ72792.1 or ODQ72107.1 or ODQ72792.1.
- cytidine + UTP ⇌ CMP + H+ + UDP in the cytosol. UTP:cytidine 5'-phosphotransferase, encoded by ODQ72107.1 or ODQ72792.1 or ODQ72107.1 or ODQ72792.1.
- 5-diphospho-1D-myo-inositol pentakisphosphate + 2 H+ + phosphate ⇌ 4,5-bis(diphospho)-1D-myo-inositol tetrakisphosphate + H2O in the cytosol. 5PP-IP5 pyrophosphorylation to 4,5-PP2-IP4, encoded by ODQ70122.1.
- 5-diphospho-1D-myo-inositol pentakisphosphate + 2 H+ + phosphate ⇌ 5,6-bis(diphospho)-1D-myo-inositol tetrakisphosphate + H2O in the cytosol. 5PP-IP5 pyrophosphorylation to 5,6-PP2-IP4, encoded by ODQ70122.1.
- 5,6-bis(diphospho)-1D-myo-inositol tetrakisphosphate + 3 H2O → 6 H+ + 3 phosphate + myo-inositol 1,3,4,5,6-pentakisphosphate in the cytosol. diphosphoinositol-1,3,4,6-tetrakisphosphate diphosphohydrolase, encoded by ODQ72182.1.
- acetate + ATP + CoA → acetyl-CoA + AMP + diphosphate in the nucleus. acetyl-CoA synthetase nuclear, encoded by ODQ74542.1.
- 2-oxoglutarate + acetyl-CoA + H2O → CoA + H+ + homocitrate in the nucleus. homocitrate synthase, encoded by ODQ74531.1.
- hexacosanoyl-CoA + oxygen → hydrogen peroxide + trans-hexacos-2-enoyl-CoA in the compartment p. acyl-CoA oxidase (hexacosanoyl-CoA), encoded by ODQ73567.1.
- H2O + trans-hexacos-2-enoyl-CoA → (S)-3-hydroxyhexacosanoyl-CoA in the compartment p. 2-enoyl-CoA hydratase (3-hydroxyhexacosanoyl-CoA), encoded by ODQ69616.1 or ODQ72291.1 or ODQ74051.1.
- (S)-3-hydroxyhexacosanoyl-CoA + NAD → 3-oxohexacosanoyl-CoA + H+ + NADH in the compartment p. 3-hydroxyacyl-CoA dehydrogenase (3-oxohexacosanoyl-CoA), encoded by ODQ69616.1 or ODQ72291.1 or ODQ74051.1.
- 3-oxohexacosanoyl-CoA + CoA → acetyl-CoA + tetracosanoyl-CoA in the compartment p. acetyl-CoA C-acyltransferase (tetracosanoyl-CoA), encoded by ODQ76795.1 or ODQ70042.1 or ODQ74452.1 or ODQ76795.1 or ODQ70042.1 or ODQ73140.1 or ODQ74452.1 or ODQ76795.1.
- (R)-carnitine + acetyl-CoA → CoA + O-acetylcarnitine in the compartment p. carnitine O-acetyltransferase, encoded by ODQ76496.1.
- acetyl-CoA + H2O + oxaloacetate → citrate + CoA + H+ in the compartment p. citrate synthase, peroxisomal, encoded by ODQ75459.1.
- acetyl-CoA + glyoxylate + H2O → (S)-malate + CoA + H+ in the compartment p. malate synthase, encoded by ODQ71705.1.
- (S)-malate + NAD ⇌ H+ + NADH + oxaloacetate in the compartment p. malate dehydrogenase, peroxisomal, encoded by ODQ71211.1 or ODQ72602.1.
- 2-oxoglutarate + L-aspartate ⇌ L-glutamate + oxaloacetate in the compartment p. aspartate transaminase, encoded by ODQ71164.1 or ODQ72051.1.
- 3-(4-hydroxyphenyl)pyruvate + L-glutamate → 2-oxoglutarate + L-tyrosine in the compartment p. tyrosine transaminase, encoded by ODQ71164.1 or ODQ72051.1.
- 2-oxoglutarate + erythro-4-hydroxy-L-glutamic acid → 4-hydroxy-2-oxoglutarate + L-glutamate in the compartment p. L-erythro-4-hydroxyglutamate:2-oxoglutarate aminotransferase, encoded by ODQ71164.1 or ODQ72051.1.
- oxygen + tetracosanoyl-CoA → hydrogen peroxide + trans-tetracos-2-enoyl-CoA in the compartment p. acyl-CoA oxidase (tetracosanoyl-CoA), encoded by ODQ73567.1.
- H2O + trans-tetracos-2-enoyl-CoA → (R)-3-hydroxytetracosanoyl-CoA in the compartment p. 2-enoyl-CoA hydratase (3-hydroxytetracosanoyl-CoA), encoded by ODQ69616.1 or ODQ72291.1 or ODQ74051.1.
- NAD + (R)-3-hydroxytetracosanoyl-CoA → H+ + NADH + 3-oxotetracosanoyl-CoA in the compartment p. 3-hydroxyacyl-CoA dehydrogenase (3-oxotetracosanoyl-CoA), encoded by ODQ69616.1 or ODQ72291.1 or ODQ74051.1.
- CoA + 3-oxotetracosanoyl-CoA → acetyl-CoA + docosanoyl-CoA in the compartment p. acetyl-CoA C-acyltransferase (docosanoyl-CoA), encoded by ODQ76795.1 or ODQ70042.1 or ODQ74452.1 or ODQ76795.1 or ODQ70042.1 or ODQ73140.1 or ODQ74452.1 or ODQ76795.1.
- oxygen + docosanoyl-CoA → hydrogen peroxide + trans-docos-2-enoyl-CoA in the compartment p. acyl-CoA oxidase (docosanoyl-CoA), encoded by ODQ73567.1.
- H2O + trans-docos-2-enoyl-CoA → (R)-3-hydroxydocosanoyl-CoA in the compartment p. 2-enoyl-CoA hydratase (3-hydroxydocosanoyl-CoA), encoded by ODQ69616.1 or ODQ72291.1 or ODQ74051.1.
- NAD + (R)-3-hydroxydocosanoyl-CoA → H+ + NADH + 3-oxodocosanoyl-CoA in the compartment p. 3-hydroxyacyl-CoA dehydrogenase (3-oxodocosanoyl-CoA), encoded by ODQ69616.1 or ODQ72291.1 or ODQ74051.1.
- CoA + 3-oxodocosanoyl-CoA → acetyl-CoA + icosanoyl-CoA in the compartment p. acetyl-CoA C-acyltransferase (icosanoyl-CoA), encoded by ODQ76795.1 or ODQ70042.1 or ODQ74452.1 or ODQ76795.1 or ODQ70042.1 or ODQ73140.1 or ODQ74452.1 or ODQ76795.1.
- oxygen + icosanoyl-CoA → hydrogen peroxide + trans-icos-2-enoyl-CoA in the compartment p. acyl-CoA oxidase (icosanoyl-CoA), encoded by ODQ73567.1.
- H2O + trans-icos-2-enoyl-CoA → (R)-3-hydroxyicosanoyl-CoA in the compartment p. 2-enoyl-CoA hydratase (3-hydroxyicosanoyl-CoA), encoded by ODQ69616.1 or ODQ72291.1 or ODQ74051.1.
- NAD + (R)-3-hydroxyicosanoyl-CoA → H+ + NADH + 3-oxoicosanoyl-CoA in the compartment p. 3-hydroxyacyl-CoA dehydrogenase (3-oxoicosanoyl-CoA), encoded by ODQ69616.1 or ODQ72291.1 or ODQ74051.1.
- CoA + 3-oxoicosanoyl-CoA → acetyl-CoA + stearoyl-CoA in the compartment p. acetyl-CoA C-acyltransferase (stearoyl-CoA), encoded by ODQ76795.1 or ODQ70042.1 or ODQ74452.1 or ODQ76795.1 or ODQ70042.1 or ODQ73140.1 or ODQ74452.1 or ODQ76795.1.
- oxygen + stearoyl-CoA → hydrogen peroxide + trans-octadec-2-enoyl-CoA in the compartment p. acyl-CoA oxidase (octadecanoyl-CoA), encoded by ODQ73567.1.
- H2O + trans-octadec-2-enoyl-CoA → 3-hydroxyoctadecanoyl-CoA in the compartment p. 2-enoyl-CoA hydratase (3-hydroxyoctadecanoyl-CoA), encoded by ODQ69616.1 or ODQ72291.1 or ODQ74051.1.
- 3-hydroxyoctadecanoyl-CoA + NAD → 3-oxooctadecanoyl-CoA + H+ + NADH in the compartment p. 3-hydroxyacyl-CoA dehydrogenase (3-oxooctadecanoyl-CoA), encoded by ODQ69616.1 or ODQ72291.1 or ODQ74051.1.
- 3-oxooctadecanoyl-CoA + CoA → acetyl-CoA + palmitoyl-CoA in the compartment p. acetyl-CoA C-acyltransferase (palmitoyl-CoA), encoded by ODQ76795.1 or ODQ70042.1 or ODQ74452.1 or ODQ76795.1 or ODQ70042.1 or ODQ73140.1 or ODQ74452.1 or ODQ76795.1.
- oxygen + palmitoyl-CoA → hexadec-2-enoyl-CoA + hydrogen peroxide in the compartment p. acyl-CoA oxidase (hexadecanoyl-CoA), encoded by ODQ73567.1.
- H2O + hexadec-2-enoyl-CoA → (S)-3-hydroxypalmitoyl-CoA in the compartment p. 2-enoyl-CoA hydratase (3-hydroxyhexadecanoyl-CoA), encoded by ODQ69616.1 or ODQ72291.1 or ODQ74051.1.
- (S)-3-hydroxypalmitoyl-CoA + NAD → 3-oxopalmitoyl-CoA + H+ + NADH in the compartment p. 3-hydroxyacyl-CoA dehydrogenase (3-oxohexadecanoyl-CoA), encoded by ODQ69616.1 or ODQ72291.1 or ODQ74051.1.
- 3-oxopalmitoyl-CoA + CoA → acetyl-CoA + myristoyl-CoA in the compartment p. acetyl-CoA C-acyltransferase (myristoyl-CoA), encoded by ODQ76795.1 or ODQ70042.1 or ODQ74452.1 or ODQ76795.1 or ODQ70042.1 or ODQ73140.1 or ODQ74452.1 or ODQ76795.1.
- myristoyl-CoA + oxygen → hydrogen peroxide + trans-tetradec-2-enoyl-CoA in the compartment p. acyl-CoA oxidase (tetradecanoyl-CoA), encoded by ODQ73567.1.
- H2O + trans-tetradec-2-enoyl-CoA → (S)-3-hydroxytetradecanoyl-CoA in the compartment p. 2-enoyl-CoA hydratase (3-hydroxytetradecanoyl-CoA), encoded by ODQ69616.1 or ODQ72291.1 or ODQ74051.1.
- (S)-3-hydroxytetradecanoyl-CoA + NAD → 3-oxotetradecanoyl-CoA + H+ + NADH in the compartment p. 3-hydroxyacyl-CoA dehydrogenase (3-oxotetradecanoyl-CoA), encoded by ODQ69616.1 or ODQ72291.1 or ODQ74051.1.
- 3-oxotetradecanoyl-CoA + CoA → acetyl-CoA + lauroyl-CoA in the compartment p. acetyl-CoA C-acyltransferase (lauroyl-CoA), encoded by ODQ76795.1 or ODQ70042.1 or ODQ74452.1 or ODQ76795.1 or ODQ70042.1 or ODQ73140.1 or ODQ74452.1 or ODQ76795.1.
- lauroyl-CoA + oxygen → hydrogen peroxide + trans-dodec-2-enoyl-CoA in the compartment p. acyl-CoA oxidase (dodecanoyl-CoA), encoded by ODQ73567.1.
- H2O + trans-dodec-2-enoyl-CoA → (R)-3-hydroxylauroyl-CoA in the compartment p. 2-enoyl-CoA hydratase (3-hydroxydodecanoyl-CoA), encoded by ODQ69616.1 or ODQ72291.1 or ODQ74051.1.
- (R)-3-hydroxylauroyl-CoA + NAD → 3-oxolauroyl-CoA + H+ + NADH in the compartment p. 3-hydroxyacyl-CoA dehydrogenase (3-oxododecanoyl-CoA), encoded by ODQ69616.1 or ODQ72291.1 or ODQ74051.1.
- 3-oxolauroyl-CoA + CoA → acetyl-CoA + decanoyl-CoA in the compartment p. acetyl-CoA C-acyltransferase (decanoyl-CoA), encoded by ODQ76795.1 or ODQ70042.1 or ODQ74452.1 or ODQ76795.1 or ODQ70042.1 or ODQ73140.1 or ODQ74452.1 or ODQ76795.1.
- decanoyl-CoA + oxygen → hydrogen peroxide + trans-dec-2-enoyl-CoA in the compartment p. acyl-CoA oxidase (decanoyl-CoA), encoded by ODQ73567.1.
- H2O + trans-dec-2-enoyl-CoA → (R)-3-hydroxydecanoyl-CoA in the compartment p. 2-enoyl-CoA hydratase (3-hydroxydecanoyl-CoA), encoded by ODQ69616.1 or ODQ72291.1 or ODQ74051.1.
- (R)-3-hydroxydecanoyl-CoA + NAD → 3-oxodecanoyl-CoA + H+ + NADH in the compartment p. 3-hydroxyacyl-CoA dehydrogenase (3-oxodecanoyl-CoA), encoded by ODQ69616.1 or ODQ72291.1 or ODQ74051.1.
- 3-oxodecanoyl-CoA + CoA → acetyl-CoA + octanoyl-CoA in the compartment p. acetyl-CoA C-acyltransferase (octanoyl-CoA), encoded by ODQ76795.1 or ODQ70042.1 or ODQ74452.1 or ODQ76795.1 or ODQ70042.1 or ODQ73140.1 or ODQ74452.1 or ODQ76795.1.
- octanoyl-CoA + oxygen → hydrogen peroxide + trans-oct-2-enoyl-CoA in the compartment p. acyl-CoA oxidase (octanoyl-CoA), encoded by ODQ73567.1.
- H2O + trans-oct-2-enoyl-CoA → (R)-3-hydroxyoctanoyl-CoA in the compartment p. 2-enoyl-CoA hydratase (3-hydroxyoctanoyl-CoA), encoded by ODQ69616.1 or ODQ72291.1 or ODQ74051.1.
- NAD + (R)-3-hydroxyoctanoyl-CoA → H+ + NADH + 3-oxooctanoyl-CoA in the compartment p. 3-hydroxyacyl-CoA dehydrogenase (3-oxooctanoyl-CoA), encoded by ODQ69616.1 or ODQ72291.1 or ODQ74051.1.
- CoA + 3-oxooctanoyl-CoA → acetyl-CoA + hexanoyl-CoA in the compartment p. acetyl-CoA C-acyltransferase (hexanoyl-CoA), encoded by ODQ76795.1 or ODQ70042.1 or ODQ74452.1 or ODQ76795.1 or ODQ70042.1 or ODQ73140.1 or ODQ74452.1 or ODQ76795.1.
- oxygen + hexanoyl-CoA → hydrogen peroxide + trans-hex-2-enoyl-CoA in the compartment p. acyl-CoA oxidase (hexanoyl-CoA), encoded by ODQ73567.1.
- H2O + trans-hex-2-enoyl-CoA → (R)-3-hydroxyhexanoyl-CoA in the compartment p. 2-enoyl-CoA hydratase (3-hydroxyhexanoyl-CoA), encoded by ODQ69616.1 or ODQ72291.1 or ODQ74051.1.
- NAD + (R)-3-hydroxyhexanoyl-CoA → H+ + NADH + 3-oxohexanoyl-CoA in the compartment p. 3-hydroxyacyl-CoA dehydrogenase (3-oxohexanoyl-CoA), encoded by ODQ69616.1 or ODQ72291.1 or ODQ74051.1.
- CoA + 3-oxohexanoyl-CoA → acetyl-CoA + butanoyl-CoA in the compartment p. acetyl-CoA C-acyltransferase (butanoyl-CoA), encoded by ODQ76795.1 or ODQ70042.1 or ODQ74452.1 or ODQ76795.1 or ODQ70042.1 or ODQ73140.1 or ODQ74452.1 or ODQ76795.1.
- oxygen + butanoyl-CoA → hydrogen peroxide + but-2-enoyl-CoA in the compartment p. acyl-CoA oxidase (butanoyl-CoA), encoded by ODQ73567.1.
- H2O + but-2-enoyl-CoA → (R)-3-hydroxybutanoyl-CoA in the compartment p. 2-enoyl-CoA hydratase (3-hydroxybutanoyl-CoA), encoded by ODQ69616.1 or ODQ72291.1 or ODQ74051.1.
- NAD + (R)-3-hydroxybutanoyl-CoA → H+ + NADH + acetoacetyl-CoA in the compartment p. 3-hydroxyacyl-CoA dehydrogenase (3-oxobutanoyl-CoA), encoded by ODQ69616.1 or ODQ72291.1 or ODQ74051.1.
- CoA + acetoacetyl-CoA → 2 acetyl-CoA in the compartment p. acetyl-CoA C-acyltransferase (acetyl-CoA), encoded by ODQ76795.1 or ODQ70042.1 or ODQ74452.1 or ODQ76795.1 or ODQ70042.1 or ODQ73140.1 or ODQ74452.1 or ODQ76795.1.
- H2O + butanoyl-CoA → CoA + H+ + butyrate in the compartment p. peroxisomal acyl-CoA thioesterase (4:0), encoded by ODQ69072.1.
- H2O + hexanoyl-CoA → CoA + H+ + hexanoate in the compartment p. peroxisomal acyl-CoA thioesterase (6:0), encoded by ODQ69072.1.
- decanoyl-CoA + H2O → CoA + H+ + decanoate in the compartment p. peroxisomal acyl-CoA thioesterase, encoded by ODQ69072.1.
- ATP + CoA + palmitate ⇌ AMP + diphosphate + palmitoyl-CoA in the compartment p. fatty-acid--CoA ligase (palmitate), peroxisome, encoded by RHTO_04941 or RHTO_04957.
- ATP + CoA + stearate ⇌ AMP + diphosphate + stearoyl-CoA in the compartment p. fatty-acid--CoA ligase (stearate), peroxisome, encoded by RHTO_04941 or RHTO_04957.
- AMP + H+ + H2O → ammonium + IMP in the cytosol. adenosine monophosphate deaminase, encoded by ODQ76237.1.
- ATP → 3',5'-cyclic AMP + diphosphate in the cytosol. adenylate cyclase, encoded by ODQ69213.1.
- 3',5'-cyclic AMP + H2O → AMP + H+ in the cytosol. 3',5'-cyclic-nucleotide phosphodiesterase, encoded by ODQ76722.1.
- AMP + ATP → 2 ADP in the cytosol. adenylate kinase, encoded by ODQ72719.1 or ODQ74535.1.
- AMP + ATP → 2 ADP in the mitochondrion. adenylate kinase, encoded by ODQ72719.1 or ODQ74535.1.
- AMP + GTP ⇌ ADP + GDP in the mitochondrion. adenylate kinase (GTP), encoded by ODQ72719.1 or ODQ74535.1.
- acetaldehyde + H+ + NADH → ethanol + NAD in the mitochondrion. mitochondrial alcohol dehydrogenase, encoded by ODQ68773.1 or ODQ69736.1 or ODQ69736.1.
- 2-methylbutanal + H+ + NADH → 2-methylbutanol + NAD in the mitochondrion. aldehyde dehydrogenase (2-methylbutanol, NAD), encoded by ODQ68773.1 or ODQ69736.1 or ODQ69736.1.
- H+ + NADH + phenylacetaldehyde → 2-phenylethanol + NAD in the cytosol. aldehyde dehydrogenase (2-phenylethanol, NAD), encoded by ODQ68773.1 or ODQ69736.1 or ODQ69736.1 or ODQ73546.1.
- H+ + NADH + phenylacetaldehyde → 2-phenylethanol + NAD in the mitochondrion. aldehyde dehydrogenase (2-phenylethanol, NAD), encoded by ODQ68773.1 or ODQ69736.1 or ODQ69736.1.
- H+ + NADPH + phenylacetaldehyde → 2-phenylethanol + NADP(+) in the cytosol. aldehyde dehydrogenase (2-phenylethanol, NADP), encoded by ODQ69668.1 or ODQ70217.1 or ODQ70557.1 or ODQ71050.1 or ODQ71243.1 or ODQ72826.1 or ODQ69668.1 or ODQ70217.1 or ODQ70557.1 or ODQ71050.1 or ODQ71243.1 or ODQ72826.1 or ODQ70217.1 or ODQ70557.1 or ODQ71050.1 or ODQ71243.1 or ODQ72826.1 or ODQ69668.1 or ODQ70217.1 or ODQ70557.1 or ODQ71050.1 or ODQ72826.1.
- 3-aminopropanal + H2O + NAD → beta-alanine + 2 H+ + NADH in the cytosol. aldehyde dehydrogenase (3-aminopropanal, NAD), encoded by ODQ69510.1 or ODQ70419.1 or ODQ72007.1 or ODQ73381.1 or ODQ75322.1 or ODQ69191.1 or ODQ69510.1 or ODQ70419.1 or ODQ72007.1 or ODQ73381.1 or ODQ75322.1 or ODQ70788.1 or ODQ69191.1 or ODQ69510.1 or ODQ70419.1 or ODQ72007.1 or ODQ73381.1 or ODQ75322.1.
- (R)-pantoate + ATP + beta-alanine → (R)-pantothenate + AMP + diphosphate + H+ in the cytosol. pantothenate synthase, encoded by ODQ74661.1.
- (R)-pantothenate + ATP → (R)-4'-phosphopantothenic acid + ADP + H+ in the cytosol. pantothenate kinase, encoded by ODQ73051.1.
- acetaldehyde + H2O + NAD → acetate + 2 H+ + NADH in the mitochondrion. aldehyde dehydrogenase (acetylaldehyde, NAD), encoded by ODQ69191.1 or ODQ69510.1 or ODQ70419.1 or ODQ71777.1 or ODQ72007.1 or ODQ73381.1 or ODQ75322.1 or ODQ69510.1 or ODQ70419.1 or ODQ72007.1 or ODQ73381.1 or ODQ75322.1 or ODQ69191.1 or ODQ69510.1 or ODQ70419.1 or ODQ72007.1 or ODQ73381.1 or ODQ75322.1 or ODQ69191.1 or ODQ69510.1 or ODQ70419.1 or ODQ72007.1 or ODQ73381.1 or ODQ75322.1.
- H2O + indol-3-ylacetaldehyde + NAD → 2 H+ + indole-3-acetate + NADH in the mitochondrion. aldehyde dehydrogenase (indole-3-acetaldehyde, NAD), encoded by ODQ69191.1 or ODQ69510.1 or ODQ70419.1 or ODQ71777.1 or ODQ72007.1 or ODQ73381.1 or ODQ75322.1 or ODQ69510.1 or ODQ70419.1 or ODQ72007.1 or ODQ73381.1 or ODQ75322.1 or ODQ69191.1 or ODQ69510.1 or ODQ70419.1 or ODQ72007.1 or ODQ73381.1 or ODQ75322.1 or ODQ69191.1 or ODQ69510.1 or ODQ70419.1 or ODQ72007.1 or ODQ73381.1 or ODQ75322.1.
- 3-methylbutanal + H+ + NADH → isoamylol + NAD in the mitochondrion. aldehyde dehydrogenase (isoamyl alcohol, NAD), encoded by ODQ68773.1 or ODQ69736.1 or ODQ69736.1.
- H+ + isobutyraldehyde + NADH → isobutanol + NAD in the mitochondrion. aldehyde dehydrogenase (isobutyl alcohol, NAD), encoded by ODQ68773.1 or ODQ69736.1 or ODQ69736.1.
- H2O + NAD + phenylacetaldehyde → 2 H+ + NADH + phenylacetic acid in the cytosol. aldehyde dehydrogenase (phenylacetaldehyde, NAD), encoded by ODQ69510.1 or ODQ70419.1 or ODQ72007.1 or ODQ73381.1 or ODQ75322.1 or ODQ69191.1 or ODQ69510.1 or ODQ70419.1 or ODQ72007.1 or ODQ73381.1 or ODQ75322.1 or ODQ69191.1 or ODQ69510.1 or ODQ70419.1 or ODQ72007.1 or ODQ73381.1 or ODQ75322.1.
- H+ + indol-3-ylacetaldehyde + NADH → NAD + tryptophol in the mitochondrion. aldehyde dehydrogenase (tryptophol, NAD), encoded by ODQ68773.1 or ODQ69736.1 or ODQ69736.1.
- beta-D-mannosyldiacetylchitobiosyldiphosphodolichol + GDP-alpha-D-mannose → alpha-D-mannosyl-beta-D-mannosyldiacetylchitobiosyldiphosphodolichol + GDP + H+ in the Golgi apparatus. alpha 1,2-mannosyltransferase, encoded by ODQ70764.1 or ODQ72059.1 or ODQ72924.1 or ODQ74062.1 or ODQ75406.1 or ODQ75552.1 or ODQ75886.1 or ODQ76450.1 or ODQ70764.1 or ODQ72059.1 or ODQ72924.1 or ODQ74062.1 or ODQ75406.1 or ODQ75552.1 or ODQ75886.1 or ODQ76450.1 or ODQ70764.1 or ODQ72059.1 or ODQ72924.1 or ODQ74062.1 or ODQ75406.1 or ODQ75552.1 or ODQ75886.1 or ODQ76450.1 or ODQ70764.1 or ODQ72924.1 or ODQ74062.1 or ODQ75406.1 or ODQ75552.1 or ODQ75886.1.
- H2O + trehalose → 2 D-glucose in the vacuole. alpha,alpha-trehalase, encoded by ODQ71629.1.
- H2O + maltose → 2 D-glucose in the cytosol. alpha-glucosidase, encoded by ODQ68842.1 or ODQ69164.1 or ODQ69382.1 or ODQ69915.1 or ODQ69958.1 or ODQ71069.1 or ODQ71836.1 or ODQ72872.1 or ODQ72902.1 or ODQ73295.1 or ODQ75363.1.
- 4-guanidinobutanamide + H2O → 4-guanidinobutanoic acid + ammonium in the cytosol. amidase, encoded by ODQ68928.1.
- 4-aminobutanal + H2O + NAD → gamma-aminobutyrate + 2 H+ + NADH in the mitochondrion. Aminobutyraldehyde dehydrogenase, encoded by ODQ69191.1 or ODQ69510.1 or ODQ70419.1 or ODQ71777.1 or ODQ72007.1 or ODQ73381.1 or ODQ75322.1 or ODQ69510.1 or ODQ70419.1 or ODQ72007.1 or ODQ73381.1 or ODQ75322.1 or ODQ69191.1 or ODQ69510.1 or ODQ70419.1 or ODQ72007.1 or ODQ73381.1 or ODQ75322.1 or ODQ69191.1 or ODQ69510.1 or ODQ70419.1 or ODQ72007.1 or ODQ73381.1 or ODQ75322.1.
- H+ + L-arabinose + NADPH → L-arabinitol + NADP(+) in the cytosol. arabinose reductase, encoded by ODQ69053.1 or ODQ70211.1 or ODQ70901.1 or ODQ71493.1 or ODQ71580.1 or ODQ73518.1 or ODQ74579.1 or ODQ75295.1 or ODQ76080.1 or ODQ69020.1 or ODQ69053.1 or ODQ69331.1 or ODQ70211.1 or ODQ71493.1 or ODQ74579.1 or ODQ76080.1.
- L-arabinitol + NAD ⇌ L-xylulose + H+ + NADH in the cytosol. arabinitol 4-dehydrogenase, encoded by ODQ68872.1 or ODQ69370.1 or ODQ70709.1 or ODQ71789.1 or ODQ72102.1 or ODQ72335.1 or ODQ76829.1.
- ATP + L-arginine + tRNA(Arg) → AMP + Arg-tRNA(Arg) + diphosphate in the mitochondrion. arginyl-tRNA synthetase, encoded by ODQ74224.1.
- ATP + L-asparagine + tRNA(Asn) → AMP + Asn-tRNA(Asn) + diphosphate in the mitochondrion. asparaginyl-tRNA synthetase, miotchondrial, encoded by ODQ74940.1.
- ATP + L-aspartate → 4-phospho-L-aspartate + ADP in the cytosol. aspartate kinase, encoded by ODQ76338.1.
- 4-phospho-L-aspartate + H+ + NADPH → L-aspartate 4-semialdehyde + NADP(+) + phosphate in the cytosol. aspartate-semialdehyde dehydrogenase, encoded by ODQ72485.1.
- H+ + L-aspartate 4-semialdehyde + NADH → L-homoserine + NAD in the cytosol. homoserine dehydrogenase (NADH), encoded by ODQ73084.1.
- ATP + L-homoserine → ADP + H+ + O-phospho-L-homoserine in the cytosol. homoserine kinase, encoded by ODQ72588.1.
- H2O + O-phospho-L-homoserine → L-threonine + phosphate in the cytosol. threonine synthase, encoded by ODQ70948.1.
- L-threonine → 2-oxobutanoate + ammonium in the cytosol. L-threonine deaminase, encoded by ODQ69765.1 or ODQ72615.1.
- L-threonine → acetaldehyde + L-glycine in the cytosol. threonine aldolase, encoded by ODQ76686.1 or ODQ76686.1.
- ATP + bicarbonate + L-threonine → diphosphate + H2O + L-Threonylcarbamoyladenylate in the cytosol. ATP:L-threonyl,bicarbonate adenylyltransferase, encoded by ODQ69895.1.
- H+ + L-aspartate 4-semialdehyde + NADPH → L-homoserine + NADP(+) in the cytosol. homoserine dehydrogenase (NADP), encoded by ODQ73084.1.
- dethiobiotin + polysulphur ⇌ biotin + 2 H+ in the cytosol. biotin synthase, encoded by ODQ73918.1.
- ATP + biotin + H+ → biotinyl-5'-AMP + diphosphate in the cytosol. biotin-[acetyl-CoA-carboxylase] ligase, encoded by ODQ75673.1.
- ergosta-5,7,22,24(28)-tetraen-3beta-ol + H+ + NADPH → ergosterol + NADP(+) in the er. C-s24 sterol reductase, encoded by ODQ69265.1.
- CoA + O-acetylcarnitine → (R)-carnitine + acetyl-CoA in the mitochondrion. carnitine O-acetyltransferase, encoded by ODQ76496.1.
- 2 hydrogen peroxide → 2 H2O + oxygen in the cytosol. catalase, encoded by ODQ71374.1 or ODQ72377.1 or ODQ73170.1.
- 2 hydrogen peroxide → 2 H2O + oxygen in the compartment p. catalase, encoded by ODQ71374.1 or ODQ72377.1 or ODQ73170.1 or ODQ73170.1.
- farnesyl diphosphate + isopentenyl diphosphate → diphosphate + geranylgeranyl diphosphate in the lp. cis-prenyltransferase step 01, encoded by ODQ71134.1.
- geranylgeranyl diphosphate + isopentenyl diphosphate → diphosphate + pentaprenyl diphosphate in the lp. cis-prenyltransferase step 02, encoded by ODQ71134.1.
- isopentenyl diphosphate + pentaprenyl diphosphate → diphosphate + hexaprenyl diphosphate in the lp. cis-prenyltransferase step 03, encoded by ODQ71134.1.
- hexaprenyl diphosphate + isopentenyl diphosphate → diphosphate + heptaprenyl diphosphate in the lp. cis-prenyltransferase step 04, encoded by ODQ71134.1.
- heptaprenyl diphosphate + isopentenyl diphosphate → diphosphate + octaprenyl diphosphate in the lp. cis-prenyltransferase step 05, encoded by ODQ71134.1.
- isopentenyl diphosphate + octaprenyl diphosphate → diphosphate + nonaprenyl diphosphate in the lp. cis-prenyltransferase step 06, encoded by ODQ71134.1.